Fatty acid biosynthesis in Staphylococcus aureus subsp. aureus N315
Subsystem of 158879.11 (emmamglass/PATHGENN), a genome-scale metabolic model of Staphylococcus aureus subsp. aureus N315. It holds 40 reactions and 17 genes.
The model file names no subsystems; reactions are grouped by the subsystem or pathway that their identifiers have in BiGG, VMH, KEGG or MetaCyc, so a group may be only a fragment of its pathway.
The model names genes by KEGG entries, such as sau:SA1435. These are probably homologs, not this organism's own genes.

1. ACCOACr, EC 6.4.1.2
   ATP + Acetyl-CoA + H2CO3 -> ADP + Phosphate + H+ + Malonyl-CoA  (cytosol)
   Genes: sau:SA1435 or sau:SA1434 or sau:SA1523 or sau:SA1522 or sau:SA1357 or sau:SA1358

2. FabD, EC 2.3.1.39, 2.3.1.85, 2.3.1.86
   H+ + Malonyl-CoA + ACP <-> CoA + Malonyl-acyl-carrierprotein-  (cytosol)
   Genes: sau:SA1073

3. 3-oxo-hexanoyl-[acyl-carrier protein] synthase, EC 2.3.1.179, 2.3.1.180, 2.3.1.41
   Butyryl-ACP + Malonyl-acyl-carrierprotein- <-> CO2 + 3-Oxohexanoyl-[acp] + ACP  (cytosol)
   Genes: sau:SA0843

4. 3-Hydroxyhexanoyl-[Acyl-Carrier Protein] Reductase, EC 1.1.1.100, 2.3.1.85, 2.3.1.86
   D-3-Hydroxyhexanoyl-[acp] + NADP <-> 3-Oxohexanoyl-[acp] + NADPH  (cytosol)
   Genes: sac:SACOL1245 or sau:SA1123 or orh:Ornrh_2321 or dte:Dester_1016

5. 3-oxoacyl-[acyl-carrier-protein] synthase, EC 2.3.1.179, 2.3.1.180, 2.3.1.41
   Myristoyl-ACP + Malonyl-acyl-carrierprotein- <-> CO2 + 3-oxohexadecanoyl-acp + ACP  (cytosol)
   Genes: sau:SA0843

6. (3R)-3-Hydroxypalmitoyl-[acyl-carrier-protein]:NADP+ oxidoreductase, EC 1.1.1.100, 2.3.1.85, 2.3.1.86
   NADP + R-3-hydroxypalmitoyl-acyl-carrierprotein- + 2 H+ <-> NADPH + 3-oxohexadecanoyl-acp  (cytosol)
   Genes: sac:SACOL1245 or sau:SA1123 or orh:Ornrh_2321 or dte:Dester_1016

7. 3-oxo-decanoyl-[acyl-carrier protein] synthase, EC 2.3.1.179, 2.3.1.180, 2.3.1.41
   Octanoyl-ACP + Malonyl-acyl-carrierprotein- <-> CO2 + 3-oxodecanoyl-acp + ACP  (cytosol)
   Genes: sau:SA0843

8. (3R)-3-Hydroxydecanoyl-[acyl-carrier-protein]:NADP+ oxidoreductase, EC 1.1.1.100, 2.3.1.85, 2.3.1.86
   (R)-3-Hydroxydecanoyl-[acyl-carrier protein] + NADP <-> 3-oxodecanoyl-acp + NADPH + H+  (cytosol)
   Genes: sac:SACOL1245 or sau:SA1123 or orh:Ornrh_2321 or dte:Dester_1016

9. Beta-Ketoacyl-Acp Synthetase, EC 2.3.1.179, 2.3.1.180, 2.3.1.41
   Dodecanoyl-ACP + Malonyl-acyl-carrierprotein- <-> CO2 + 3-oxotetradecanoyl-acp + ACP  (cytosol)
   Genes: sau:SA0843

10. 3-Oxo-Meristoyl-[Acyl-Carrier Protein] Reductase, EC 1.1.1.100, 2.3.1.85, 2.3.1.86
   HMA + NADP <-> 3-oxotetradecanoyl-acp + NADPH  (cytosol)
   Genes: sac:SACOL1245 or sau:SA1123 or orh:Ornrh_2321 or dte:Dester_1016

11. 3-oxo-octanoyl-[acyl-carrier protein] synthase, EC 2.3.1.179, 2.3.1.180, 2.3.1.41
   Hexanoyl-ACP + H+ + Malonyl-acyl-carrierprotein- <-> CO2 + 3-oxooctanoyl-acp + ACP  (cytosol)
   Genes: sau:SA0843

12. (3R)-3-Hydroxyoctanoyl-[acyl-carrier-protein]:NADP+ oxidoreductase, EC 1.1.1.100, 2.3.1.85, 2.3.1.86
   (R)-3-Hydroxyoctanoyl-[acyl-carrier protein] + NADP <-> 3-oxooctanoyl-acp + NADPH + H+  (cytosol)
   Genes: sac:SACOL1245 or sau:SA1123 or orh:Ornrh_2321 or dte:Dester_1016

13. Acetoacetyl-[Acyl-Carrier Protein] Synthase, EC 2.3.1.179, 2.3.1.180, 2.3.1.41
   Acetyl-ACP + Malonyl-acyl-carrierprotein- <-> CO2 + Acetoacetyl-ACP + ACP  (cytosol)
   Genes: sau:SA0843

14. (3R)-3-Hydroxybutanoyl-[acyl-carrier protein]:NADP+ oxidoreductase, EC 1.1.1.100, 2.3.1.85, 2.3.1.86
   (R)-3-Hydroxybutanoyl-[acyl-carrier protein] + NADP <-> Acetoacetyl-ACP + NADPH  (cytosol)
   Genes: sac:SACOL1245 or sau:SA1123 or orh:Ornrh_2321 or dte:Dester_1016

15. 3-oxo-dodecanoyl-[acyl-carrier protein] synthase, EC 2.3.1.179, 2.3.1.180, 2.3.1.41
   Decanoyl-ACP + Malonyl-acyl-carrierprotein- <-> CO2 + 3-oxododecanoyl-acp + ACP  (cytosol)
   Genes: sau:SA0843

16. 3-Oxo-Dodecanoyl-[Acyl-Carrier Protein] Reductase, EC 1.1.1.100, 2.3.1.85, 2.3.1.86
   D-3-Hydroxydodecanoyl-[acp] + NADP <-> 3-oxododecanoyl-acp + NADPH  (cytosol)
   Genes: sac:SACOL1245 or sau:SA1123 or orh:Ornrh_2321 or dte:Dester_1016

17. 3-Oxoacyl-[Acyl-Carrier-Protein] Synthase Homolog, EC 2.3.1.-, 2.3.1.179, 2.3.1.41
   hexadecanoyl-acp + H+ + Malonyl-acyl-carrierprotein- <-> 3-Oxostearoyl-[acp] + CO2 + ACP  (cytosol)
   Genes: sau:SA0843

18. Oleoyl-[acyl-carrier-protein] hydrolase, EC 2.3.1.85, 3.1.2.14
   H2O + hexadecanoyl-acp <-> Palmitate + ACP  (cytosol)

19. Acyl-Coenzyme A Ligase, EC 6.2.1.3
   Palmitate + ATP + CoA -> Palmitoyl-CoA + PPi + AMP + H+  (cytosol)
   Genes: sau:SA0226 or saue:RSAU_000528 or bgm:CAL15_20670

20. Fatty-Acid Synthase, EC 2.3.1.85, 2.3.1.86, 4.2.1.58
   (R)-3-Hydroxyoctanoyl-[acyl-carrier protein] <-> (2E)-Octenoyl-[acp] + H2O  (cytosol)
   Genes: sau:SA1901

21. Enoyl-[Acyl-Carrier-Protein] Reductase (Nadph) (N-C8:0), EC 1.3.1.10, 1.3.1.39, 2.3.1.85
   NADPH + H+ + (2E)-Octenoyl-[acp] <-> NADP + Octanoyl-ACP  (cytosol)
   Genes: sau:SA0869

22. Trans Oct-2-Enoyl-[Acp] Reductase, EC 1.3.1.9, 2.3.1.86
   NAD + Octanoyl-ACP <-> NADH + H+ + (2E)-Octenoyl-[acp]  (cytosol)
   Genes: sau:SA0869

23. Fatty-Acid Synthase, EC 2.3.1.85, 2.3.1.86, 4.2.1.58
   D-3-Hydroxyhexanoyl-[acp] <-> (2E)-Hexenoyl-[acp] + H2O  (cytosol)
   Genes: sau:SA1901

24. Enoyl-[Acyl-Carrier-Protein] Reductase (Nadph) (N-C6:0), EC 1.3.1.10, 1.3.1.39, 2.3.1.85
   NADPH + H+ + (2E)-Hexenoyl-[acp] <-> NADP + Hexanoyl-ACP  (cytosol)
   Genes: sau:SA0869

25. Trans Hex-2-Enoyl-[Acp]-Reductase, EC 1.3.1.9, 2.3.1.86
   NAD + Hexanoyl-ACP <-> NADH + H+ + (2E)-Hexenoyl-[acp]  (cytosol)
   Genes: sau:SA0869

26. Fatty-Acid Synthase, EC 2.3.1.85, 2.3.1.86, 4.2.1.58
   (R)-3-Hydroxydecanoyl-[acyl-carrier protein] <-> (2E)-Decenoyl-[acp] + H2O + H+  (cytosol)
   Genes: sau:SA1901

27. 2enoyl-acp reductase (c10:0), EC 1.3.1.9, 2.3.1.86
   NAD + Decanoyl-ACP <-> NADH + 2 H+ + (2E)-Decenoyl-[acp]  (cytosol)
   Genes: sau:SA0869

28. Enoyl-[Acyl-Carrier-Protein] Reductase (Nadph) (N-C10:0), EC 1.3.1.10, 2.3.1.85
   NADPH + 2 H+ + (2E)-Decenoyl-[acp] <-> NADP + Decanoyl-ACP  (cytosol)
   Genes: sau:SA0869

29. Crotonoyl-[Acyl-Carrier-Protein] Hydratase, EC 4.2.1.58
   (R)-3-Hydroxybutanoyl-[acyl-carrier protein] <-> But-2-enoyl-[acyl-carrier protein] + H2O  (cytosol)
   Genes: sau:SA1901

30. 2enoyl-acp reductase (c4:0), EC 1.3.1.9, 2.3.1.86
   NAD + Butyryl-ACP <-> NADH + 2 H+ + But-2-enoyl-[acyl-carrier protein]  (cytosol)
   Genes: sau:SA0869

31. Enoyl-[Acyl-Carrier-Protein] Reductase (Nadph) (N-C4:0), EC 1.3.1.10
   NADPH + 2 H+ + But-2-enoyl-[acyl-carrier protein] <-> NADP + Butyryl-ACP  (cytosol)
   Genes: sau:SA0869

32. Fatty-Acid Synthase, EC 2.3.1.85, 2.3.1.86, 4.2.1.58
   D-3-Hydroxydodecanoyl-[acp] <-> (2E)-Dodecenoyl-[acp] + H2O  (cytosol)
   Genes: sau:SA1901

33. Trans Dodec-2-Enoyl-[Acp] Reductase, EC 1.3.1.9, 2.3.1.86
   NAD + Dodecanoyl-ACP <-> NADH + 2 H+ + (2E)-Dodecenoyl-[acp]  (cytosol)
   Genes: sau:SA0869

34. Enoyl-[Acyl-Carrier-Protein] Reductase (Nadph) (N-C12:0), EC 1.3.1.10, 1.3.1.39, 2.3.1.85
   NADPH + 2 H+ + (2E)-Dodecenoyl-[acp] <-> NADP + Dodecanoyl-ACP  (cytosol)
   Genes: sau:SA0869

35. Fatty-Acid Synthase, EC 2.3.1.85, 2.3.1.86, 4.2.1.59
   HMA <-> (2E)-Tetradecenoyl-[acp] + H2O  (cytosol)
   Genes: sau:SA1901

36. C-acyltransferase(decarboxylating, oxoacyl- and enoyl-reducing), EC 1.3.1.9, 2.3.1.86
   NAD + Myristoyl-ACP <-> NADH + 2 H+ + (2E)-Tetradecenoyl-[acp]  (cytosol)
   Genes: sau:SA0869

37. C-acyltransferase(decarboxylating, oxoacyl- and enoyl-reducing and, EC 1.3.1.10, 2.3.1.85
   NADP + Myristoyl-ACP <-> NADPH + 2 H+ + (2E)-Tetradecenoyl-[acp]  (cytosol)
   Genes: sau:SA0869

38. Fatty-Acid Synthase, EC 2.3.1.85, 2.3.1.86, 4.2.1.61
   2 H+ + R-3-hydroxypalmitoyl-acyl-carrierprotein- <-> (2E)-Hexadecenoyl-[acp] + H2O  (cytosol)
   Genes: sau:SA1901

39. Hexadecanoyl-[Acyl-Carrier Protein:Malonyl-Coa, EC 1.3.1.10, 2.3.1.85
   NADPH + H+ + (2E)-Hexadecenoyl-[acp] <-> NADP + hexadecanoyl-acp  (cytosol)
   Genes: sau:SA0869

40. 2enoyl-acp reductase (c16:0), EC 1.3.1.9, 2.3.1.86
   NAD + hexadecanoyl-acp <-> NADH + H+ + (2E)-Hexadecenoyl-[acp]  (cytosol)
   Genes: sau:SA0869